One subsystem of AGORA2 Staphylococcus aureus M1563, a genome-scale metabolic model of Staphylococcus aureus M1563, version 2.01: 12 reactions and 9 genes.

1. 4-amino-5-hydroxymethyl-2-methylpyrimidine synthetase
   5-amino-1-(5-phospho-D-ribosyl)imidazole + H2O -> 4-Amino-5-hydroxymethyl-2-methylpyrimidine + glycolaldehyde + 0.5 O2 + phosphate  (cytosol)
   MetaNetX MNXR80464

2. hydroxymethylpyrimidine kinase (ATP), EC 2.7.1.49
   4-Amino-5-hydroxymethyl-2-methylpyrimidine + ATP -> 4-Amino-2-methyl-5-phosphomethylpyrimidine + ADP + H+  (cytosol)
   Genes: UEO_RS14935
   MetaNetX MNXR2985

3. phosphomethylpyrimidine kinase, EC 2.7.4.7
   4-Amino-2-methyl-5-phosphomethylpyrimidine + ATP -> 2-Methyl-4-amino-5-hydroxymethylpyrimidine diphosphate + ADP  (cytosol)
   Genes: 1158504.3.2166_18.peg
   MetaNetX MNXR69768

4. thiamine-phosphate diphosphorylase, EC 2.5.1.3
   2-Methyl-4-amino-5-hydroxymethylpyrimidine diphosphate + 4-Methyl-5-(2-phosphoethyl)-thiazole + H+ -> Diphosphate + Thiamin monophosphate  (cytosol)
   Genes: UEO_RS14925
   MetaNetX MNXR55960

5. Thiamin Phosphatase, EC 3.1.3.1, 3.1.3.100, 3.1.3.2
   H2O + Thiamin monophosphate -> phosphate + Thiamin  (cytosol)
   KEGG R02135; MetaNetX MNXR104823

6. Thiamin Pyrophosphokinase (Ec 2.7.6.2)
   ATP + Thiamin -> AMP + H+ + Thiamine diphosphate  (cytosol)
   Genes: UEO_RS10570
   KEGG R00619; MetaNetX MNXR104886

7. thiaminase, EC 3.5.99.2
   H2O + Thiamin -> 4-Amino-5-hydroxymethyl-2-methylpyrimidine + 4-Methyl-5-(2-hydroxyethyl)-thiazole + H+  (cytosol)
   Genes: UEO_RS14940
   MetaNetX MNXR5106

8. hydroxyethylthiazole kinase, EC 2.7.1.50
   4-Methyl-5-(2-hydroxyethyl)-thiazole + ATP -> 4-Methyl-5-(2-phosphoethyl)-thiazole + ADP + H+  (cytosol)
   Genes: UEO_RS14930
   MetaNetX MNXR2946

9. Thiamine-phosphate diphosphorylase
   2-Methyl-4-amino-5-hydroxymethylpyrimidine diphosphate + 4-Methyl-5-[2-(phosphonooxy)ethyl]-1,3-thiazole-2-carboxylate + 2 H+ <-> CO2 + Diphosphate + Thiamin monophosphate  (cytosol)
   Genes: 1158504.3.2164_5.peg

10. 4-amino-2-methyl-5-phosphomethylpyrimidine synthetase
   5-amino-1-(5-phospho-D-ribosyl)imidazole + H2O + NAD+ -> 4-Amino-2-methyl-5-phosphomethylpyrimidine + 2 Formate + 3 H+ + NADH  (cytosol)
   MetaNetX MNXR68362

11. tRNA uracil 4-sulfurtransferase
   Adenylyl-[ThiS protein] + S-sulfanylcysteine-[IscS protein] + NADPH <-> AMP + HS-[IscS protein] + NADP+ + Thiocarboxy-[ThiS protein]  (cytosol)
   Genes: 1158504.3.1800_21.peg

12. thiazole phosphate synthesis
   ATP + L-cysteine + 1-deoxy-D-xylulose 5-phosphate + L-tyrosine -> 4-Hydroxy-benzyl alcohol + 4-Methyl-5-(2-phosphoethyl)-thiazole + L-alanine + AMP + CO2 + H2O + H+ + Diphosphate  (cytosol)
   Genes: UEO_RS12520 and unknown genes
   MetaNetX MNXR69971

Genes: UEO_RS14930, UEO_RS14935, 1158504.3.2166_18.peg, 1158504.3.1800_21.peg, UEO_RS12520, UEO_RS10570, UEO_RS14940, UEO_RS14925, 1158504.3.2164_5.peg

Subsystem: Thiamine metabolism